lane121s003984_bin.1.p (franciscozorrilla/soil_auxo): Histidine metabolism
Organism: an organism or community that the file does not name
15 reactions and 13 genes.
The model file names no subsystems; reactions are grouped by the subsystem or pathway that their identifiers have in BiGG, VMH, KEGG or MetaCyc, so a group may be only a fragment of its pathway.

1. ASLP
   L-Aspartate + CO2 + Ammonium <-> N-Carbamoyl-L-aspartate + H2O + 2 H+  (cytosol)

2. Phosphoribosylpyrophosphate synthetase (PRPPS), EC 2.7.6.1
   ATP + Alpha-D-Ribose 5-phosphate <-> AMP + H+ + 5-Phospho-alpha-D-ribose 1-diphosphate  (cytosol)
   Genes: NODE_2_length_907216_cov_128_925318_11

3. ATP phosphoribosyltransferase (ATPPRT), EC 2.4.2.17
   ATP + 5-Phospho-alpha-D-ribose 1-diphosphate -> Diphosphate + 1-(5-Phosphoribosyl)-ATP  (cytosol)
   Genes: NODE_2_length_907216_cov_128_925318_380

4. Phosphoribosyl-ATP pyrophosphatase (PRATPP), EC 3.6.1.31
   H2O + 1-(5-Phosphoribosyl)-ATP -> H+ + Diphosphate + 1-(5-Phosphoribosyl)-AMP  (cytosol)
   Genes: NODE_2_length_907216_cov_128_925318_387

5. Phosphoribosyl-AMP cyclohydrolase (PRAMPC), EC 3.5.4.19
   H2O + 1-(5-Phosphoribosyl)-AMP -> 1-(5-Phosphoribosyl)-5-[(5-phosphoribosylamino)methylideneamino]imidazole-4-carboxamide  (cytosol)
   Genes: NODE_2_length_907216_cov_128_925318_387

6. 1-(5-phosphoribosyl)-5-[(5-phosphoribosylamino)methylideneamino)imidazole-4-carboxamide isomerase (PRMICI), EC 5.3.1.16
   1-(5-Phosphoribosyl)-5-[(5-phosphoribosylamino)methylideneamino]imidazole-4-carboxamide <-> 5-[(5-phospho-1-deoxyribulos-1-ylamino)methylideneamino]-1-(5-phosphoribosyl)imidazole-4-carboxamide  (cytosol)
   Genes: NODE_2_length_907216_cov_128_925318_385

7. Imidazole-glycerol-3-phosphate synthase (IG3PS), EC 2.4.2.-, 4.1.3.-
   L-Glutamine + 5-[(5-phospho-1-deoxyribulos-1-ylamino)methylideneamino]-1-(5-phosphoribosyl)imidazole-4-carboxamide -> 5-Amino-1-(5-Phospho-D-ribosyl)imidazole-4-carboxamide + D-erythro-1-(Imidazol-4-yl)glycerol 3-phosphate + L-Glutamate + H+  (cytosol)
   Genes: NODE_2_length_907216_cov_128_925318_384 and NODE_2_length_907216_cov_128_925318_386

8. Imidazoleglycerol-phosphate dehydratase (IGPDH), EC 4.2.1.19
   D-erythro-1-(Imidazol-4-yl)glycerol 3-phosphate -> H2O + 3-(Imidazol-4-yl)-2-oxopropyl phosphate  (cytosol)
   Genes: NODE_2_length_907216_cov_128_925318_383

9. Histidinol-phosphate transaminase (HSTPT), EC 2.6.1.9
   L-Glutamate + 3-(Imidazol-4-yl)-2-oxopropyl phosphate -> 2-Oxoglutarate + L-Histidinol phosphate  (cytosol)
   Genes: NODE_2_length_907216_cov_128_925318_382

10. Histidinol-phosphatase (HISTP), EC 3.1.3.15
   H2O + L-Histidinol phosphate -> L-Histidinol + Phosphate  (cytosol)
   Genes: NODE_1_length_1100848_cov_125_482903_927 or NODE_2_length_907216_cov_128_925318_383

11. Histidinol dehydrogenase (HISTD), EC 1.1.1.23
   H2O + L-Histidinol + 2 NAD+ -> 3 H+ + L-Histidine + 2 NADH  (cytosol)
   Genes: NODE_2_length_907216_cov_128_925318_381

12. Histidase r (HISDr), EC 4.3.1.3
   L-Histidine -> Ammonium + Urocanate  (cytosol)
   Genes: NODE_2_length_907216_cov_128_925318_377

13. Urocanase (URCN), EC 4.2.1.49
   H2O + Urocanate -> 4-Imidazolone-5-propanoate  (cytosol)
   Genes: NODE_2_length_907216_cov_128_925318_213

14. Imidazolonepropionase (IZPN), EC 3.5.2.7
   4-Imidazolone-5-propanoate + H2O -> N-Formimidoyl-L-glutamate  (cytosol)
   Genes: NODE_4_length_485317_cov_127_799167_10

15. Formimidoylglutamase (FGLU), EC 3.5.3.8
   N-Formimidoyl-L-glutamate + H2O -> Formamide + L-Glutamate  (cytosol)

Genes: NODE_2_length_907216_cov_128_925318_380, NODE_2_length_907216_cov_128_925318_377, NODE_2_length_907216_cov_128_925318_381, NODE_1_length_1100848_cov_125_482903_927, NODE_2_length_907216_cov_128_925318_383, NODE_2_length_907216_cov_128_925318_382, NODE_2_length_907216_cov_128_925318_384, NODE_2_length_907216_cov_128_925318_386, NODE_4_length_485317_cov_127_799167_10, NODE_2_length_907216_cov_128_925318_387, NODE_2_length_907216_cov_128_925318_385, NODE_2_length_907216_cov_128_925318_11, NODE_2_length_907216_cov_128_925318_213